D-Amino acid metabolism - Corynebacterium ulcerans 05146
KEGG pathway cuz00470
Organism: Corynebacterium ulcerans 05146 (Prokaryotes > Bacteria > Actinomycetota > Corynebacterium)
Derived from the reference map by orthology, which does not show that the pathway is active here.
Only part of this genome's gene assignments is listed here.
Class: Metabolism > Metabolism of other amino acids

Reactions:
- L-Alanine <=> D-Alanine (R00401, EC 5.1.1.1). Catalysed by alanine racemase: alr (Cul05146_0495).
- D-Alanine => D-Alanyl-D-alanine. ATP + 2 D-Alanine <=> ADP + Orthophosphate + D-Alanyl-D-alanine (R01150, EC 6.3.2.4). Catalysed by D-alanine-D-alanine ligase: ddl (Cul05146_1042).
- D-Glutamine => D-Glutamate. D-Glutamine + H2O <=> D-Glutamate + Ammonia (R01579, EC 3.5.1.2). Catalysed by phosphoribosylformylglycinamidine synthase subunit PurQ / glutaminase: purQ (Cul05146_1910).
- D-Glutamate => UDP-N-acetylmuramoyl-L-alanyl-D-glutamate. ATP + UDP-N-acetylmuramoyl-L-alanine + D-Glutamate <=> ADP + Orthophosphate + UDP-N-acetylmuramoyl-L-alanyl-D-glutamate (R02783, EC 6.3.2.9). Catalysed by UDP-N-acetylmuramoylalanine--D-glutamate ligase: murD2 (Cul05146_1555).
- L-Glutamate <=> D-Glutamate (R00260, EC 5.1.1.3). Catalysed by glutamate racemase: murI (Cul05146_1827).
- LL-2,6-Diaminoheptanedioate <=> meso-2,6-Diaminoheptanedioate (R02735, EC 5.1.1.7). Catalysed by diaminopimelate epimerase: dapF (Cul05146_1386).
- meso-2,6-Diaminoheptanedioate => L-Lysine. meso-2,6-Diaminoheptanedioate <=> L-Lysine + CO2 (R00451, EC 4.1.1.20). Catalysed by diaminopimelate decarboxylase: lysA1 (Cul05146_0716), lysA2 (Cul05146_0945).
